One subsystem of GCA_030284685.1 (dienerlab/2026_strain_course), a genome-scale metabolic model of an organism or community that the file does not name: 8 reactions and 6 genes.

- H2O + N-Acetyl-D-glucosamine 6-phosphate => Acetate + D-Glucosamine phosphate in the cytosol. N-Acetyl-D-glucosamine-6-phosphate amidohydrolase (EC 3.5.1.25), encoded by JASUZV010000006_1_92. KEGG R02059; MetaNetX MNXR95528.
- H2O + N-Acetyl-D-galactosamine 6-phosphate <=> Acetate + D-Galactosamine 6-phosphate in the cytosol. N-Acetyl-D-galactosamine 6-phosphate amidohydrolase (EC 3.5.1.25), encoded by JASUZV010000006_1_92. KEGG R05168; MetaNetX MNXR109369.
- D-Glucosamine1-phosphate <=> D-Glucosamine phosphate in the cytosol. D-Glucosamine 1-phosphate 1,6-phosphomutase (EC 5.4.2.10), encoded by JASUZV010000005_1_44. KEGG R02060; MetaNetX MNXR102526.
- Acetyl-CoA + D-Glucosamine1-phosphate => H+ + CoA + N-Acetyl-D-glucosamine1-phosphate in the cytosol. Acetyl-CoA:D-glucosamine-1-phosphate N-acetyltransferase (EC 2.3.1.157), encoded by JASUZV010000008_1_33.
- UTP + N-Acetyl-D-glucosamine1-phosphate <=> PPi + UDP-N-acetylglucosamine in the cytosol. UTP:N-acetyl-alpha-D-glucosamine-1-phosphate uridylyltransferase (EC 2.7.7.23), encoded by JASUZV010000008_1_33.
- Phosphoenolpyruvate + UDP-N-acetylglucosamine => Phosphate + UDP-N-acetylglucosamine enolpyruvate in the cytosol. Phosphoenolpyruvate:UDP-N-acetyl-D-glucosamine 1-carboxyvinyl-transferase (EC 2.5.1.7), encoded by JASUZV010000002_1_45 or JASUZV010000003_1_6. KEGG R00660; MetaNetX MNXR105032.
- H+ + NADH + UDP-N-acetylglucosamine enolpyruvate => NAD + UDP-MurNAc in the cytosol. UDP-N-acetylmuramate:NADP+ oxidoreductase (EC 1.3.1.98), encoded by JASUZV010000002_1_74. MetaNetX MNXR108012.
- H+ + NADPH + UDP-N-acetylglucosamine enolpyruvate => NADP + UDP-MurNAc in the cytosol. UDP-N-acetylmuramate:NADP+ oxidoreductase (EC 1.3.1.98), encoded by JASUZV010000002_1_74. MetaNetX MNXR105041.

Subsystem: peptidoglycan recycling I